Transport Inner Membrane in an organism or community that the file does not name
Subsystem of iUMN146_1321 (pascalaldo/bigg_models_data), a genome-scale metabolic model of an organism or community that the file does not name. It holds 9 reactions and 6 genes.

reaction | equation | compartment | EC | gene rule | PMID
Tartrate facilitated transport periplasm | L-tartrate [periplasm] <-> L-tartrate [cytosol] | several | - | - | -
Aminoimidazole riboside facilitated transport periplasm | Aminoimidazole-riboside [periplasm] <-> Aminoimidazole-riboside [cytosol] | several | - | - | -
L cystine uptake via ABC system periplasm | H2O [cytosol] + L-Cystine [periplasm] + ATP [cytosol] -> Phosphate [cytosol] + H+ [cytosol] + ADP [cytosol] + L-Cystine [cytosol] | several | 3.6.3.21 | - | -
Salmochelin S4 transport via ABC system periplasm | Salmochelin-S4 [cytosol] + ATP [cytosol] + H2O [cytosol] -> Phosphate [cytosol] + H+ [cytosol] + Salmochelin-S4 [periplasm] + ADP [cytosol] | several | - | UM146_12300 | -
Oxaloacetate transport via proton symport 2 H  periplasm | 2 H+ [periplasm] + Oxaloacetate [periplasm] -> 2 H+ [cytosol] + Oxaloacetate [cytosol] | several | - | UM146_17795 | -
enterochelin transport2 via ABC system periplasm | H2O [cytosol] + ATP [cytosol] + Enterochelin [cytosol] -> Phosphate [cytosol] + ADP [cytosol] + Enterochelin [periplasm] + H+ [cytosol] | several | - | UM146_12300 | -
4 hydroxyphenylacetate transport in via proton symport periplasm | H+ [periplasm] + 4-Hydroxyphenylacetate [periplasm] -> 4-Hydroxyphenylacetate [cytosol] + H+ [cytosol] | several | - | UM146_05570 | -
cellobiose transport via PEPPyr periplasm | Phosphoenolpyruvate [cytosol] + Cellobiose [periplasm] -> Cellobiose 6 phosphate [cytosol] + Pyruvate [cytosol] | several | - | UM146_09345 and UM146_09340 and UM146_09335 | -
Salicin transport via PEPPyr periplasm | Phosphoenolpyruvate [cytosol] + Salicin [periplasm] -> Pyruvate [cytosol] + Salicin 6 phosphate [cytosol] | several | - | UM146_09345 and UM146_09340 and UM146_09335 | -